blankName (saracardoso/Metabolic_Models): Carnitine shuttle (peroxisomal)
Organism: Homo sapiens
8 reactions and 7 genes.

- L-carnitine [cytosol] + malonyl-carnitin [peroxisome] <-> L-carnitine [peroxisome] + malonyl-carnitin [cytosol]. MAR03027, no gene assigned. PMID 14598172, 18406340, 6361812, 8132483, 1735445, 1988962, 2351134, 2355017, 7892212. MetaNetX MNXR105420.
- CoA + malonyl-carnitin <-> L-carnitine + malonyl-CoA in the peroxisome. MAR03028 (EC 2.3.1.21), encoded by CPT1A or CPT1C or CPT1B. PMID 1735445, 1988962, 2355017, 6361812, 7892212. KEGG R01923; MetaNetX MNXR105343, MNXR107232.
- L-carnitine [cytosol] + O-acetylcarnitine [peroxisome] <-> L-carnitine [peroxisome] + O-acetylcarnitine [cytosol]. MAR03029, encoded by CRAT. PMID 14598172, 1735445, 18406340, 1988962, 2351134, 2355017, 6361812, 7892212, 8132483. MetaNetX MNXR96898.
- CoA + O-acetylcarnitine <-> acetyl-CoA + L-carnitine in the peroxisome. MAR03030 (EC 2.3.1.7), encoded by CRAT. PMID 2351134, 12562770, 14598172, 2351134, 6361812, 8132483. KEGG R02396; MetaNetX MNXR96926.
- L-carnitine [cytosol] + O-propanoylcarnitine [peroxisome] <-> L-carnitine [peroxisome] + O-propanoylcarnitine [cytosol]. MAR03035, encoded by SLC25A20 or SLC25A29. MetaNetX MNXR96897.
- CoA + O-propanoylcarnitine <-> L-carnitine + propanoyl-CoA in the peroxisome. MAR03037 (EC 2.3.1.137), encoded by CRAT. PMID 2351134, 12562770. MetaNetX MNXR124918.
- L-carnitine [cytosol] + L-octanoylcarnitine [peroxisome] -> L-carnitine [peroxisome] + L-octanoylcarnitine [cytosol]. MAR03033, encoded by SLC25A20 or SLC25A29. PMID 14598172, 18406340, 6361812, 8132483, 1735445, 1988962, 2351134, 2355017, 7892212. MetaNetX MNXR105416. Closed in the default model.
- CoA + L-octanoylcarnitine -> L-carnitine + octanoyl-CoA in the peroxisome. MAR03034 (EC 2.3.1.137), encoded by CROT. PMID 1735445, 1988962, 2355017, 6361812, 7892212. KEGG R03779; MetaNetX MNXR108416, MNXR96425. Closed in the default model.